102618.7 (emmamglass/Bacterial_Pathogens_GENRE_Database): Valine, leucine and isoleucine degradation
Organism: Helicobacter pylori NCTC 11637 = CCUG 17874 = ATCC 43504 = JCM 12093
10 reactions and 3 genes.
The model file names no subsystems; reactions are grouped by the subsystem or pathway that their identifiers have in BiGG, VMH, KEGG or MetaCyc, so a group may be only a fragment of its pathway.
Gene identifiers with a prefix, such as hpg:HPG27_603, appear to be sequence matches in KEGG and can belong to other species.

1. 3-Hydroxy-2-methylpropanoate:NAD+ oxidoreductase (rxn35544_c), EC 1.1.1.31, 1.1.1.35
   (2R)-3-hydroxy-2-methylpropanoate + NAD ⇌ (2S)-2-methyl-3-oxopropanoate + NADH + H+  (cytosol)
   Genes: hpg:HPG27_603

2. Valine Transaminase (rxn38055_c), EC 2.6.1.42, 2.6.1.6
   2-Oxoglutarate + L-Valine ⇌ L-Glutamate + 3-Methyl-2-oxobutanoate  (cytosol)
   Genes: hen:HPSNT_07265

3. Isoleucine Transaminase (rxn38053_c), EC 2.6.1.42
   2-Oxoglutarate + L-Isoleucine ⇌ L-Glutamate + 3MOP  (cytosol)
   Genes: hen:HPSNT_07265

4. BRANCHED-CHAINAMINOTRANSFERLEU-RXN (rxn38054_c), EC 2.6.1.42, 2.6.1.6, 2.6.1.67
   2-Oxoglutarate + L-Leucine ⇌ L-Glutamate + 4MOP  (cytosol)
   Genes: hen:HPSNT_07265

5. 3-methyl-2-oxobutanoate dehydrogenase, 4-Methyl-2-oxopentanoate transforming (rxn35554_c), EC 1.2.4.4
   4MOP + TPP + H+ ⇌ 3-Methyl-1-hydroxybutyl-TPP + CO2  (cytosol)
   Genes: vbs:EGM51_15505

6. rxn07433 (rxn07433_c), EC 1.2.4.4
   Lipoamide + 3-Methyl-1-hydroxybutyl-TPP ⇌ S-(3-Methylbutanoyl)-dihydrolipoamide-E + TPP + H+  (cytosol)
   Genes: vbs:EGM51_15505

7. rxn07435 (rxn07435_c), EC 1.2.4.4
   Lipoamide + 2-Methyl-1-hydroxybutyl-TPP ⇌ S-(2-Methylbutanoyl)-dihydrolipoamide-E + TPP + H+  (cytosol)
   Genes: vbs:EGM51_15505

8. 3-methyl-2-oxobutanoate dehydrogenase, 3-Methyl-2-oxopentanoate transforming (rxn35553_c), EC 1.2.4.4
   3MOP + TPP + H+ ⇌ CO2 + 2-Methyl-1-hydroxybutyl-TPP  (cytosol)
   Genes: vbs:EGM51_15505

9. 3-methyl-2-oxobutanoate dehydrogenase, 2-Methyl-1-hydroxypropyl-ThPP transforming (rxn35551_c), EC 1.2.4.4
   2-Methyl-1-hydroxypropyl-TPP + Lipoamide ⇌ TPP + S-(2-Methylpropionyl)-dihydrolipoamide  (cytosol)
   Genes: vbs:EGM51_15505

10. 3-methyl-2-oxobutanoate dehydrogenase (rxn35549_c), EC 1.2.4.4
   TPP + H+ + 3-Methyl-2-oxobutanoate ⇌ CO2 + 2-Methyl-1-hydroxypropyl-TPP  (cytosol)
   Genes: vbs:EGM51_15505